Biotin metabolism in Salmonella enterica subsp enterica serovar Enteritidis str 629164 37
Subsystem of AGORA2 Salmonella enterica subsp enterica serovar Enteritidis str 629164 37, a genome-scale metabolic model of Salmonella enterica subsp enterica serovar Enteritidis str 629164 37, version 2.01. It holds 17 reactions and 9 genes.

1. 8-amino-7-oxononanoate synthase, EC 2.3.1.47
   L-alanine + H+ + Pimeloyl-CoA <-> 8-Amino-7-oxononanoate + CO2 + CoA  (cytosol)

2. adenosylmethionine-8-amino-7-oxononanoate transaminase, EC 2.6.1.62
   8-Amino-7-oxononanoate + S-Adenosyl-L-methionine <-> S-Adenosyl-4-methylthio-2-oxobutanoate + 7,8-Diaminononanoate  (cytosol)
   Genes: 910417.3.1921.peg

3. dethiobiotin synthase, EC 6.3.3.3
   ATP + CO2 + 7,8-Diaminononanoate -> ADP + Dethiobiotin + 3 H+ + phosphate  (cytosol)
   Genes: 910417.3.1925.peg or 910417.3.3802.peg

4. Biotin synthase, EC 2.8.1.6
   S-Adenosyl-L-methionine + Dethiobiotin + Sulfur -> Biotin + 5-Deoxyadenosine + H+ + L-methionine  (cytosol)
   Genes: 910417.3.1922.peg

5. Biotin sulfoxide reductase, EC 1.-.-.-
   d-biotin d-sulfoxide + H+ + NADH -> Biotin + H2O + NAD+  (cytosol)
   Genes: SEEE6437_RS42850

6. Biotin sulfoxide reductase, EC 1.-.-.-
   d-biotin d-sulfoxide + H+ + NADPH -> Biotin + H2O + NADP+  (cytosol)
   Genes: SEEE6437_RS42850

7. biotin-carboxyl-carrier-protein:carbon-dioxide ligase (ADP-forming)
   Holocarboxylase (biotin covalent bound to Lys residue of apoC) + ATP + Bicarbonate -> ADP + Carboxybiotin-carboxyl-carrier protein + H+ + phosphate  (cytosol)
   Genes: SEEE6437_RS33735 and SEEE6437_RS33740 and unknown gene and SEEE6437_RS24535

8. Malonyl-CoA methyltransferase BioC, EC 2.1.1.197
   S-Adenosyl-L-methionine + Malonyl-CoA -> S-Adenosyl-L-homocysteine + Malonyl-CoA methyl ester  (cytosol)

9. Malonyl-CoA condensation catalyzed by FabH
   H+ + Malonyl-[acyl-carrier protein] + Malonyl-CoA methyl ester -> 3-ketoglutaryl-ACP methyl ester + CO2 + CoA  (cytosol)

10. 3-ketoacyl-ACP-reductase (FabG)
   3-ketoglutaryl-ACP methyl ester + H+ + NADPH -> 3-hydroxyglutaryl-ACP methyl ester + NADP+  (cytosol)

11. 3-hydroxyacyl-ACP-dehydratase (FabZ)
   3-hydroxyglutaryl-ACP methyl ester -> Enoylglutaryl-ACP methyl ester + H2O  (cytosol)

12. Enoyl-ACP-reductase (FabI)
   Enoylglutaryl-ACP methyl ester + H+ + NADPH -> Glutaryl-ACP methyl ester + NADP+  (cytosol)

13. Glutaryl-ACP condensation catalyzed by FabB or FabF
   Glutaryl-ACP methyl ester + H+ + Malonyl-[acyl-carrier protein] -> 3-ketopimeloyl-ACP methyl ester + acyl carrier protein + CO2  (cytosol)

14. 3-ketoacyl-ACP-reductase (FabG)
   3-ketopimeloyl-ACP methyl ester + H+ + NADPH -> 3-hydroxypimeloyl-ACP methyl ester + NADP+  (cytosol)

15. 3-hydroxyacyl-ACP-dehydratase (FabZ)
   3-hydroxypimeloyl-ACP methyl ester -> Enoylpimeloyl-ACP methyl ester + H2O  (cytosol)

16. Enoyl-ACP-reductase (FabI)
   Enoylpimeloyl-ACP methyl ester + H+ + NADPH -> NADP+ + Pimeloyl-ACP methyl ester  (cytosol)

17. Cleavage of ester from pimeloyl-ACP methyl ester (BioH), EC 3.1.1.85
   H2O + Pimeloyl-ACP methyl ester -> H+ + methanol + Pimeloyl-ACP  (cytosol)
   Genes: 910417.3.412_4.peg

Genes: 910417.3.1921.peg, SEEE6437_RS42850, SEEE6437_RS33735, SEEE6437_RS33740, SEEE6437_RS24535, 910417.3.1922.peg, 910417.3.1925.peg, 910417.3.3802.peg, 910417.3.412_4.peg